KBase model GCF_000213825.1: Amino sugar and nucleotide sugar metabolism
Organism: Streptococcus parauberis KCTC 11537
12 reactions and 12 genes.
The model file names no subsystems; reactions are grouped by the subsystem or pathway that their identifiers have in BiGG, VMH, KEGG or MetaCyc, so a group may be only a fragment of its pathway.

- Neu5Ac <=> Pyruvate + N-Acetyl-D-mannosamine in the cytosol. N-Acetylneuraminate pyruvate-lyase (N-acetyl-D-mannosamine-forming) (EC 2.7.1.59, 4.1.3.3, 4.2.1.66), encoded by STP_RS09960.
- ATP + N-Acetyl-D-mannosamine <=> ADP + H+ + N-Acetylmannosamine 6-phosphate in the cytosol. ATP:N-acyl-D-mannosamine 6-phosphotransferase (EC 2.7.1.60), encoded by STP_RS09955 and STP_RS06655.
- N-Acetyl-D-glucosamine 6-phosphate <=> N-Acetylmannosamine 6-phosphate in the cytosol. N-Acetyl-D-glucosamine 6-phosphate 2-epimerase (EC 5.1.3.9), encoded by STP_RS09985.
- H2O + N-Acetyl-D-glucosamine 6-phosphate <=> Acetate + D-Glucosamine phosphate in the cytosol. N-Acetyl-D-glucosamine-6-phosphate amidohydrolase (EC 3.5.1.25), encoded by STP_RS01525.
- H2O + D-Glucosamine phosphate => NH3 + D-fructose-6-phosphate in the cytosol. D-glucosamine-6-phosphate aminohydrolase (ketol isomerizing) (EC 3.5.99.6), encoded by STP_RS05885.
- D-Glucosamine1-phosphate <=> D-Glucosamine phosphate in the cytosol. D-Glucosamine 1-phosphate 1,6-phosphomutase (EC 5.4.2.10), encoded by STP_RS05210.
- NADP + UDP-MurNAc <=> NADPH + H+ + UDP-N-acetylglucosamine enolpyruvate in the cytosol. UDP-N-acetylmuramate:NADP+ oxidoreductase (EC 1.1.1.158, 1.3.1.98), encoded by STP_RS03480.
- UDP-N-acetylglucosamine + Phosphoenolpyruvate <=> Phosphate + UDP-N-acetylglucosamine enolpyruvate in the cytosol. Phosphoenolpyruvate:UDP-N-acetyl-D-glucosamine 1-carboxyvinyl-transferase (EC 2.5.1.7), encoded by STP_RS02835 and STP_RS05720.
- Acetyl-CoA + D-Glucosamine1-phosphate => CoA + H+ + N-Acetyl-D-glucosamine1-phosphate in the cytosol. Acetyl-CoA:D-glucosamine-1-phosphate N-acetyltransferase (EC 2.3.1.157), encoded by STP_RS01720.
- UTP + N-Acetyl-D-glucosamine1-phosphate <=> PPi + UDP-N-acetylglucosamine in the cytosol. UTP:N-acetyl-alpha-D-glucosamine-1-phosphate uridylyltransferase (EC 2.7.7.23), encoded by STP_RS01720.
- UDP-N-acetylglucosamine <=> UDP-N-acetyl-D-galactosamine in the cytosol. UDP-N-acetyl-D-glucosamine 4-epimerase (EC 5.1.3.2, 5.1.3.7), encoded by STP_RS08665.
- UDP-N-acetylglucosamine => UDP-N-acetyl-D-mannosamine in the cytosol. UDP-N-acetyl-D-glucosamine 2-epimerase (EC 5.1.3.14), no gene assigned.

Genes: STP_RS09960, STP_RS08665, STP_RS01525, STP_RS09955, STP_RS06655, STP_RS05885, STP_RS09985, STP_RS03480, STP_RS02835, STP_RS05720, STP_RS01720, STP_RS05210